A KEGG organism pathway
Organism: Burkholderia multivorans ATCC 17616 (JGI) (Prokaryotes > Bacteria > Betaproteobacteria > Burkholderia)
Genes are placed on KEGG's reference pathway by orthology. The organism may not use every step.

Reaction sequence 1 (genes listed for only part of it)
Step 1: L-Leucine <=> 4-Methyl-2-oxopentanoate. L-Leucine + 2-Oxoglutarate <=> 4-Methyl-2-oxopentanoate + L-Glutamate (R01090, EC 2.6.1.42). Catalysed by branched-chain amino acid aminotransferase: Bmul_0667.
Step 2: 4-Methyl-2-oxopentanoate + Enzyme N6-(lipoyl)lysine => [Dihydrolipoyllysine-residue (2-methylpropanoyl)transferase] S-(3-methylbutanoyl)dihydrolipoyllysine. Reaction R07601 then R07602. No gene is listed for this step.
Step 3: [Dihydrolipoyllysine-residue (2-methylpropanoyl)transferase] S-(3-methylbutanoyl)dihydrolipoyllysine => 3-Methylbutanoyl-CoA + Enzyme N6-(dihydrolipoyl)lysine. Reaction R04097. No gene is listed for this step.
Step 4: Enzyme N6-(dihydrolipoyl)lysine => Enzyme N6-(lipoyl)lysine. Enzyme N6-(dihydrolipoyl)lysine + NAD+ <=> Enzyme N6-(lipoyl)lysine + NADH + H+ (R07618, EC 1.8.1.4). Catalysed by dihydrolipoyl dehydrogenase: Bmul_1745, Bmul_1135, Bmul_3949.
Step 5: From the product of step 3: 3-Methylbutanoyl-CoA => 3-Methylcrotonyl-CoA. 3-Methylbutanoyl-CoA + FAD <=> 3-Methylcrotonyl-CoA + FADH2 (R04095, EC 1.3.8.4, 1.3.8.7). Catalysed by acyl-CoA dehydrogenase: Bmul_1573, Bmul_4392, Bmul_5271; isovaleryl-CoA dehydrogenase: Bmul_3466.
Step 6: 3-Methylcrotonyl-CoA => 3-Methylglutaconyl-CoA. ATP + 3-Methylcrotonyl-CoA + HCO3- <=> ADP + Orthophosphate + 3-Methylglutaconyl-CoA (R04138, EC 6.4.1.4). Catalysed by 3-methylcrotonyl-CoA carboxylase alpha subunit: Bmul_3469; 3-methylcrotonyl-CoA carboxylase beta subunit: Bmul_3467.
Step 7: 3-Methylglutaconyl-CoA <=> (S)-3-Hydroxy-3-methylglutaryl-CoA. (S)-3-Hydroxy-3-methylglutaryl-CoA <=> 3-Methylglutaconyl-CoA + H2O (R02085, EC 4.2.1.18). Catalysed by methylglutaconyl-CoA hydratase: Bmul_4127, Bmul_3468.
Step 8: (S)-3-Hydroxy-3-methylglutaryl-CoA => Acetoacetate. (S)-3-Hydroxy-3-methylglutaryl-CoA <=> Acetyl-CoA + Acetoacetate (R01360, EC 4.1.3.4). Catalysed by hydroxymethylglutaryl-CoA lyase: Bmul_1554, Bmul_2955.

Further reactions
* (S)-2-Methylbutanoyl-CoA => 2-Methylbut-2-enoyl-CoA. (S)-2-Methylbutanoyl-CoA + Acceptor <=> 2-Methylbut-2-enoyl-CoA + Reduced acceptor (R03172, EC 1.3.8.7). Catalysed by acyl-CoA dehydrogenase: Bmul_1573, Bmul_4392, Bmul_5271.
* 2-Methylbut-2-enoyl-CoA => (2S,3S)-3-Hydroxy-2-methylbutanoyl-CoA. (2S,3S)-3-Hydroxy-2-methylbutanoyl-CoA <=> 2-Methylbut-2-enoyl-CoA + H2O (R04204, EC 4.2.1.17). Catalysed by enoyl-CoA hydratase: Bmul_2850.
* 2-Methylacetoacetyl-CoA => Propanoyl-CoA + Acetyl-CoA. Propanoyl-CoA + Acetyl-CoA <=> CoA + 2-Methylacetoacetyl-CoA (R00927, EC 2.3.1.16). Catalysed by acetyl-CoA acyltransferase: Bmul_0580.
* Acetyl-CoA <=> Acetoacetyl-CoA. 2 Acetyl-CoA <=> CoA + Acetoacetyl-CoA (R00238, EC 2.3.1.16, 2.3.1.9). Catalysed by acetyl-CoA C-acetyltransferase: Bmul_5347, Bmul_2462, Bmul_5365, Bmul_1484, Bmul_1370, Bmul_0543; acetyl-CoA acyltransferase: Bmul_0580.
* 2-Methylpropanoyl-CoA => 2-Methylprop-2-enoyl-CoA. 2-Methylpropanoyl-CoA + Acceptor <=> 2-Methylprop-2-enoyl-CoA + Reduced acceptor (R02661, EC 1.3.8.7). Catalysed by acyl-CoA dehydrogenase: Bmul_1573, Bmul_4392, Bmul_5271.
* 2-Methylprop-2-enoyl-CoA => (S)-3-Hydroxyisobutyryl-CoA. 2-Methylprop-2-enoyl-CoA + H2O <=> (S)-3-Hydroxyisobutyryl-CoA (R04224, EC 4.2.1.17). Catalysed by enoyl-CoA hydratase: Bmul_2850.
* (S)-3-Hydroxyisobutyrate <=> (S)-Methylmalonate semialdehyde. (S)-3-Hydroxyisobutyrate + NAD+ <=> (S)-Methylmalonate semialdehyde + NADH + H+ (R05066, EC 1.1.1.31). Catalysed by 3-hydroxyisobutyrate dehydrogenase: Bmul_4543, Bmul_3659, Bmul_4985.
* (S)-Methylmalonate semialdehyde => Methylmalonate. (S)-Methylmalonate semialdehyde + NAD+ + H2O <=> Methylmalonate + NADH + H+ (R03869, EC 1.2.1.3). Catalysed by aldehyde dehydrogenase (NAD+): Bmul_0874, Bmul_6014, Bmul_6072, Bmul_4984, Bmul_1505.
* 3-Methylcrotonyl-CoA <=> 3-Hydroxyisovaleryl-CoA. 3-Hydroxyisovaleryl-CoA <=> 3-Methylcrotonyl-CoA + H2O (R04137, EC 4.2.1.17). Catalysed by enoyl-CoA hydratase: Bmul_2850.
* Acetoacetate <=> Acetoacetyl-CoA. Succinyl-CoA + Acetoacetate <=> Succinate + Acetoacetyl-CoA (R00410, EC 2.8.3.5). Catalysed by 3-oxoacid CoA-transferase subunit A: Bmul_1784; 3-oxoacid CoA-transferase subunit B: Bmul_1783.
* L-Valine <=> 3-Methyl-2-oxobutanoic acid. L-Valine + 2-Oxoglutarate <=> 3-Methyl-2-oxobutanoic acid + L-Glutamate (R01214, EC 2.6.1.42). Catalysed by branched-chain amino acid aminotransferase: Bmul_0667.
* 2-Methyl-3-oxopropanoate => Propanoyl-CoA. 2-Methyl-3-oxopropanoate + CoA + NAD+ <=> Propanoyl-CoA + CO2 + NADH + H+ (R00922, EC 1.2.1.27). Catalysed by malonate-semialdehyde dehydrogenase (acetylating) / methylmalonate-semialdehyde dehydrogenase: Bmul_3658, Bmul_4293, Bmul_1883, Bmul_4542.
* L-Isoleucine <=> (S)-3-Methyl-2-oxopentanoic acid. L-Isoleucine + 2-Oxoglutarate <=> (S)-3-Methyl-2-oxopentanoic acid + L-Glutamate (R02199, EC 2.6.1.42). Catalysed by branched-chain amino acid aminotransferase: Bmul_0667.
* L-3-Aminoisobutanoate <=> (S)-Methylmalonate semialdehyde. L-Alanine + (S)-Methylmalonate semialdehyde <=> Pyruvate + L-3-Aminoisobutanoate (R04187, EC 2.6.1.18). Catalysed by beta-alanine--pyruvate transaminase: Bmul_4294, Bmul_2481.

The pathway described above: Valine, leucine and isoleucine degradation - Burkholderia multivorans ATCC 17616 (JGI)
KEGG pathway bmu00280
Class: Metabolism > Amino acid metabolism
